De Novo Triacylglycerol Biosynthesis TG(20:0/a-17:0/a-17:0) (SMP0033997, PW034899)

Organism: Homo sapiens
Category: Metabolic

Summary
A triglyceride (TG, triacylglycerol, TAG, or triacylglyceride) is an ester derived from glycerol and three fatty acids. Triglycerides are the main constituents of body fat in humans and other animals, as well as vegetable fat. They are also present in the blood to enable the bidirectional transference of adipose fat and blood glucose from the liver, and are a major component of human skin oils. (Wikipedia) De novo biosynthesis of triglycerides is also known as the phosphatidic acid pathway, and it is mainly associated with the liver and adipose tissue. All membrane-localized enzymes are coloured dark green in the image. First, dihydroxyacetone phosphate (or glycerone phosphate) from glycolysis is used by the cytosolic enzyme glycerol-3-phosphate dehydrogenase [NAD(+)] to synthesize sn-glycerol 3-phosphate. Second, the mitochondrial outer membrane enzyme glycerol-3-phosphate acyltransferase esterifies an acyl-group to the sn-1 position of sn-glycerol 3-phosphate to form 1-acyl-sn-glycerol 3-phosphate (lysophosphatidic acid or LPA). The next three steps are localized to the endoplasmic reticulum membrane. The enzyme 1-acyl-sn-glycerol-3-phosphate acyltransferase converts LPA into phosphatidic acid (1,2-diacyl-sn-glycerol 3-phosphate) by esterifying an acyl-group to the sn-2 position of the glycerol backbone. Next, magnesium-dependent phosphatidate phosphatase catalyzes the conversion of phosphatidic acid into diacylglycerol. Last, the enzyme diacylglycerol O-acyltransferase synthesizes triacylglycerol from diacylglycerol and a fatty acyl-CoA.

Steps
1. NADH + Dihydroxyacetone phosphate + Hydrogen Ion => NAD + Glycerol 3-phosphate; catalysed by Glycerol-3-phosphate dehydrogenase [NAD(+)], cytoplasmic (GPD1)
2. Eicosanoyl-CoA + Glycerol 3-phosphate => Coenzyme A + LPA(20:0/0:0); catalysed by Glycerol-3-phosphate acyltransferase 1, mitochondrial (GPAM)
3. Anteisoheptadecanoyl-CoA + LPA(20:0/0:0) => Coenzyme A + PA(20:0/a-17:0); catalysed by 1-acyl-sn-glycerol-3-phosphate acyltransferase alpha (AGPAT1)
4. Water + PA(20:0/a-17:0) => DG(20:0/a-17:0/0:0) + Phosphate; catalysed by Phosphatidate phosphatase LPIN1 (LPIN1)
5. Anteisoheptadecanoyl-CoA + DG(20:0/a-17:0/0:0) => Coenzyme A + TG(20:0/a-17:0/a-17:0); catalysed by Diacylglycerol O-acyltransferase 1 (DGAT1)

Linked pathways
Glycolysis via Dihydroxyacetone phosphate

Proteins
Glycerol-3-phosphate acyltransferase 1, mitochondrial (GPAM, Q9HCL2); Glycerol-3-phosphate dehydrogenase [NAD(+)], cytoplasmic (GPD1, P21695); 1-acyl-sn-glycerol-3-phosphate acyltransferase alpha (AGPAT1, Q99943); Diacylglycerol O-acyltransferase 1 (DGAT1, O75907); Phosphatidate phosphatase LPIN1 (LPIN1, Q14693)

Metabolites
Anteisoheptadecanoyl-CoA; Coenzyme A; DG(20:0/a-17:0/0:0); Dihydroxyacetone phosphate; Eicosanoyl-CoA; Glycerol 3-phosphate; Hydrogen Ion; LPA(20:0/0:0); NAD; NADH; PA(20:0/a-17:0); Phosphate; TG(20:0/a-17:0/a-17:0); Water

References
PMID 18238778, PMID 21873652, PMID 16214399, PMID 8944226, PMID 24549054, PMID 7772607, PMID 14702039, PMID 17974005